# Cardiolipin Biosynthesis CL(a-13:0/i-15:0/i-12:0/i-17:0) (SMP0046341, PW047247)

Organism: Homo sapiens
Category: Disease

## Reactions
1. NADH + Dihydroxyacetone phosphate + Hydrogen Ion => NAD + Glycerol 3-phosphate; catalysed by Glycerol-3-phosphate dehydrogenase [NAD(+)], cytoplasmic (GPD1)
2. Anteisotridecanoyl-CoA + Glycerol 3-phosphate => Coenzyme A + LPA(a-13:0/0:0); catalysed by Glycerol-3-phosphate acyltransferase 1, mitochondrial (GPAM)
3. Isopentadecanoyl-CoA + LPA(a-13:0/0:0) => Coenzyme A + PA(a-13:0/i-15:0); catalysed by 1-acyl-sn-glycerol-3-phosphate acyltransferase epsilon (AGPAT5)
4. Cytidine triphosphate + PA(a-13:0/i-15:0) => CDP-DG(a-13:0/i-15:0) + Pyrophosphate; catalysed by Phosphatidate cytidylyltransferase 2 (CDS2); EC 2.7.7.41
5. CDP-DG(a-13:0/i-15:0) + Glycerol 3-phosphate => Cytidine monophosphate + PGP(a-13:0/i-15:0); catalysed by CDP-diacylglycerol--glycerol-3-phosphate 3-phosphatidyltransferase, mitochondrial (PGS1); EC 2.7.8.5
6. Water + PGP(a-13:0/i-15:0) => PG(a-13:0/i-15:0) + Phosphate; catalysed by Phosphatidylglycerophosphatase and protein-tyrosine phosphatase 1 (PTPMT1)
7. CDP-DG(i-12:0/i-17:0) + PG(a-13:0/i-15:0) => Cytidine monophosphate + CL(a-13:0/i-15:0/i-12:0/i-17:0); catalysed by Cardiolipin synthase (CRLS1)

## Linked pathways
Glycolysis via Dihydroxyacetone phosphate

## Proteins
Phosphatidate cytidylyltransferase 2 (CDS2, O95674); Cardiolipin synthase (CRLS1, Q9UJA2); CDP-diacylglycerol--glycerol-3-phosphate 3-phosphatidyltransferase, mitochondrial (PGS1, Q32NB8); Glycerol-3-phosphate acyltransferase 1, mitochondrial (GPAM, Q9HCL2); Glycerol-3-phosphate dehydrogenase [NAD(+)], cytoplasmic (GPD1, P21695); Phosphatidylglycerophosphatase and protein-tyrosine phosphatase 1 (PTPMT1, Q8WUK0); 1-acyl-sn-glycerol-3-phosphate acyltransferase epsilon (AGPAT5, Q9NUQ2)

## Metabolites
Anteisotridecanoyl-CoA; CDP-DG(a-13:0/i-15:0); CDP-DG(i-12:0/i-17:0); CL(a-13:0/i-15:0/i-12:0/i-17:0); Coenzyme A; Cytidine monophosphate; Cytidine triphosphate; Dihydroxyacetone phosphate; Glycerol 3-phosphate; Hydrogen Ion; Isopentadecanoyl-CoA; LPA(a-13:0/0:0); NAD; NADH; PA(a-13:0/i-15:0); PG(a-13:0/i-15:0); PGP(a-13:0/i-15:0); Phosphate; Pyrophosphate; Water

## Description
Cardiolipin (CL) is an important component of the inner mitochondrial membrane where it constitutes about 20% of the total lipid composition. It is essential for the optimal function of numerous enzymes that are involved in mitochondrial energy metabolism. (Wikipedia) Cardiolipin biosynthesis occurs mainly in the mitochondria, but there also exists an alternative synthesis route for CDP-diacylglycerol that takes place in the endoplasmic reticulum. This second route may supplement this pathway. All membrane-localized enzymes are coloured dark green in the image. First, dihydroxyacetone phosphate (or glycerone phosphate) from glycolysis is used by the cytosolic enzyme glycerol-3-phosphate dehydrogenase [NAD(+)] to synthesize sn-glycerol 3-phosphate. Second, the mitochondrial outer membrane enzyme glycerol-3-phosphate acyltransferase esterifies an acyl-group to the sn-1 position of sn-glycerol 3-phosphate to form 1-acyl-sn-glycerol 3-phosphate (lysophosphatidic acid or LPA). Third, the enzyme 1-acyl-sn-glycerol-3-phosphate acyltransferase converts LPA into phosphatidic acid (PA or 1,2-diacyl-sn-glycerol 3-phosphate) by esterifying an acyl-group to the sn-2 position of the glycerol backbone. PA is then transferred to the inner mitochondrial membrane to continue cardiolipin synthesis. Fourth, magnesium-dependent phosphatidate cytidylyltransferase catalyzes the conversion of PA into CDP-diacylglycerol. Fifth, CDP-diacylglycerol--glycerol-3-phosphate 3-phosphatidyltransferase synthesizes phosphatidylglycerophosphate (PGP). Sixth, phosphatidylglycerophosphatase and protein-tyrosine phosphatase dephosphorylates PGP to form phosphatidylglycerol (PG). Last, cardiolipin synthase catalyzes the synthesis of cardiolipin by transferring a phosphatidyl group from a second CDP-diacylglycerol to PG. It requires a divalent metal cation cofactor. Newly synthesized cardiolipins undergo remodeling, a process carried out by the enzyme tafazzin. A mutated tafazzin gene disrupts this post-synthetic remodeling and causes Barth syndrome (BTHS), an X-linked human disease (PMID: 16973164). BTHS patients seem to lack acyl specificity and consequently, many potential cardiolipin species can exist (PMID: 16226238).

## References
PMID 16678169, PMID 21173190, PMID 22409430, PMID 18238778, PMID 16460752, PMID 24549054, PMID 7772607, PMID 14702039, PMID 17974005